One subsystem of iMF721 (SophiaSantos/DesignOptimizationMicrobialCommunities), a genome-scale metabolic model of an organism or community that the file does not name: 16 reactions.
The model file names no subsystems; reactions are grouped by the subsystem or pathway that their identifiers have in BiGG, VMH, KEGG or MetaCyc, so a group may be only a fragment of its pathway.

- Sedoheptulose7-phosphate_C7H14O10P <=> D-Glycero-D-manno-heptose7-phosphate_C7H14O10P in the cytosol. sedoheptulose 7-phosphate isomerase (EC 5.3.1.28), no gene assigned.
- D-Glycero-D-manno-heptose7-phosphate_C7H14O10P + ATP_C10H13N5O13P3 => ADP_C10H13N5O10P2 + D-Glycero-D-manno-heptose1-7-bisphosphate_C7H14O13P2 in the cytosol. D-glycero-D-manno-heptose 7-phosphate kinase (EC 2.7.1.167), no gene assigned.
- ATP_C10H13N5O13P3 + Lipid_A disaccharide_C68H128N2O20P <=> Lipid IV(A) + ADP_C10H13N5O10P2 in the cytosol. ATP:2,3,2',3'-tetrakis(3-hydroxytetradecanoyl)-D-glucosaminyl-beta- (EC 2.7.1.130), no gene assigned.
- CMP-KDO_C17H24N3O15P + Lipid IV(A) <=> (kdo)-lipid iv(a)_C76H139N2O30P2 + CMP_C9H13N3O8P in the cytosol. 3-deoxy-D-manno-octulosonic acid transferase (EC 2.4.99.12), no gene assigned.
- CMP-KDO_C17H24N3O15P + (kdo)-lipid iv(a)_C76H139N2O30P2 <=> kdo2-lipid iva + CMP_C9H13N3O8P in the cytosol. 3-deoxy-D-manno-octulosonic acid transferase (EC 2.4.99.13), no gene assigned.
- kdo2-lipid iva + Dodecanoyl-ACP_C23H43N2O8PRS => Lauroyl-KDO2-lipid IV(A) + ACP_C11H21N2O7PRS in the cytosol. Endotoxin Synthesis (lauroyl transferase) (EC 2.3.1.-, 2.3.1.241), no gene assigned.
- H+ + UDP-2,3-bis(3-hydroxytetradecanoyl)glucosamine_C43H75N3O20P2 + ACP_C11H21N2O7PRS <=> HMA_C25H47N2O9PRS + UDP-3-O-(beta-hydroxymyristoyl)-D-glucosamine_C29H50N3O18P2 in the cytosol. UDP-3-O-(3-hydroxymyristoyl)glucosamine acyltransferase (EC 2.3.1.191), no gene assigned.
- HMA_C25H47N2O9PRS + UDP-N-acetylglucosamine_C17H25N3O17P2 <=> UDP-3-O-(beta-hydroxymyristoyl)-N-acetylglucosamine_C31H51N3O19P2 + ACP_C11H21N2O7PRS in the cytosol. (R)-3-Hydroxytetradecanoly-[acyl-carrier-protein]:UDP-N-acetyl- (EC 2.3.1.129), no gene assigned.
- H2O_H2O + UDP-3-O-(beta-hydroxymyristoyl)-N-acetylglucosamine_C31H51N3O19P2 <=> Acetate_C2H3O2 + UDP-3-O-(beta-hydroxymyristoyl)-D-glucosamine_C29H50N3O18P2 in the cytosol. UDP-3-O-acetylglucosamine deacetylase (EC 3.5.1.108), no gene assigned.
- H2O_H2O + D-Glycero-D-manno-heptose1-7-bisphosphate_C7H14O13P2 => H+ + D-Glycero-D-manno-heptose1-phosphate_C7H14O10P + Phosphate_HO4P in the cytosol. D-glycero-D-manno-heptose 1,7-bisphosphate phosphatase (EC 3.1.3.82), no gene assigned.
- ATP_C10H13N5O13P3 + D-Glycero-D-manno-heptose1-phosphate_C7H14O10P => PPi_H2O7P2 + ADP-D-glycero-D-manno-heptose_C17H25N5O16P2 in the cytosol. D-glycero-D-manno-hepose 1-phosphate adenyltransferase (EC 2.7.7.70), no gene assigned.
- H+ + 3-Deoxy-D-manno-octulosonate8-phosphate_C8H13O11P + Phosphate_HO4P <=> H2O_H2O + D-Arabinose5-phosphate_C5H10O8P + Phosphoenolpyruvate_C3H3O6P in the cytosol. 2-Dehydro-3-deoxy-D-octonate-8-phosphate (EC 2.5.1.55, 4.1.2.16), no gene assigned.
- H2O_H2O + 3-Deoxy-D-manno-octulosonate8-phosphate_C8H13O11P <=> H+ + KDO_C8H13O8 + Phosphate_HO4P in the cytosol. 3-Deoxy-D-manno-octulosonate-8-phosphate 8-phosphohydrolase (EC 3.1.3.45), no gene assigned.
- CTP_C9H13N3O14P3 + KDO_C8H13O8 => PPi_H2O7P2 + CMP-KDO_C17H24N3O15P in the cytosol. CTP:3-deoxy-D-manno-octulosonate cytidylyltransferase (EC 2.7.7.38), no gene assigned.
- H2O_H2O + UDP-2,3-bis(3-hydroxytetradecanoyl)glucosamine_C43H75N3O20P2 => UMP_C9H12N2O9P + Lipid X in the cytosol. UDP-2,3-bis(3-hydroxytetradecanoyl)glucosamine diphosphatase (EC 3.6.1.54), no gene assigned.
- UDP-2,3-bis(3-hydroxytetradecanoyl)glucosamine_C43H75N3O20P2 + Lipid X <=> Lipid_A disaccharide_C68H128N2O20P + UDP_C9H12N2O12P2 in the cytosol. UDP-2,3-bis(3-hydroxytetradecanoyl)-beta-D-glucosamine:2,3-bis-(3- (EC 2.4.1.182), no gene assigned.

Subsystem: Lipopolysaccharide biosynthesis